Path2Models BMID000000141140: Reactions with no subsystem (part 2 of 5)
Organism: Burkholderia rhizoxinica (strain DSM 19002 / CIP 109453 / HKI 454)
718 reactions and 722 genes.

- H2O + 2-methylbut-2-enoyl-CoA <-> 2-methyl-3-hydroxybutyryl-CoA in the intracellular. MNXR64201_i (EC 4.2.1.17), encoded by MetaCyc_GJIB_3111_MONOMER or MetaCyc_GJIB_1214_MONOMER or MetaCyc_GJIB_1217_MONOMER or MetaCyc_GJIB_2174_MONOMER or MetaCyc_GJIB_2609_MONOMER or MetaCyc_GJIB_2610_MONOMER or MetaCyc_GJIB_2756_MONOMER or MetaCyc_GJIB_3449_MONOMER.
- CoA + (S)-3-methyl-2-oxovalerate + NAD(+) <-> NADH(2-) + CO(2) + 2-methylbutanoyl-CoA in the intracellular. (S)-3-methyl-2-oxopentanoate:NAD+ 2-oxidoreductase (CoA-methylbutanoylating) (EC 1.2.1.-, 1.2.1.25), encoded by MetaCyc_GJIB_1500_MONOMER.
- an oxidized electron-transfer flavoprotein + 2-methylbutanoyl-CoA <-> a reduced electron-transfer flavoprotein + 2-methylbut-2-enoyl-CoA in the intracellular. MNXR36760_i (EC 1.3.8.5), no gene assigned.
- crotonoyl-CoA(4-) + a reduced electron-transfer flavoprotein <-> an oxidized electron-transfer flavoprotein + butanoyl-CoA in the intracellular. MNXR20180_i (EC 1.3.8.1), no gene assigned.
- an oxidized electron-transfer flavoprotein + glutaryl-CoA(5-) <-> a reduced electron-transfer flavoprotein + trans-glutaconyl-CoA in the intracellular. MNXR20413_i (EC 1.3.8.-), encoded by MetaCyc_GJIB_880_MONOMER.
- CO(2) + crotonoyl-CoA(4-) + a reduced electron-transfer flavoprotein <-> an oxidized electron-transfer flavoprotein + glutaryl-CoA(5-) in the intracellular. MNXR20414_i (EC 1.3.8.6), encoded by MetaCyc_GJIB_880_MONOMER.
- an oxidized electron-transfer flavoprotein + propanoyl-CoA <-> a reduced electron-transfer flavoprotein + acryloyl-CoA(4-) in the intracellular. MNXR62076_i (EC 1.3.8.-), no gene assigned.
- an oxidized electron-transfer flavoprotein + decanoyl-CoA <-> a reduced electron-transfer flavoprotein + trans-dec-2-enoyl-CoA in the intracellular. MNXR63112_i (EC 1.3.8.7), encoded by MetaCyc_GJIB_2985_MONOMER or MetaCyc_GJIB_3126_MONOMER or MetaCyc_GJIB_3194_MONOMER or MetaCyc_GJIB_3195_MONOMER or MetaCyc_GJIB_3609_MONOMER or MetaCyc_GJIB_2611_MONOMER.
- an oxidized electron-transfer flavoprotein + a medium-chain 2,3,4-saturated fatty acyl CoA <-> a reduced electron-transfer flavoprotein + a medium-chain trans-2,3-dehydroacyl-CoA in the intracellular. MNXR62459_i (EC 1.3.8.7), encoded by MetaCyc_GJIB_2985_MONOMER or MetaCyc_GJIB_3126_MONOMER or MetaCyc_GJIB_3194_MONOMER or MetaCyc_GJIB_3195_MONOMER or MetaCyc_GJIB_3609_MONOMER or MetaCyc_GJIB_2611_MONOMER.
- an oxidized electron-transfer flavoprotein + a 2,3,4-saturated fatty acyl CoA <-> a reduced electron-transfer flavoprotein + a trans-2-enoyl-CoA in the intracellular. MNXR61857_i (EC 1.3.8.-), encoded by MetaCyc_GJIB_2985_MONOMER or MetaCyc_GJIB_3126_MONOMER or MetaCyc_GJIB_3194_MONOMER or MetaCyc_GJIB_3195_MONOMER or MetaCyc_GJIB_3609_MONOMER or MetaCyc_GJIB_2611_MONOMER.
- a cis-3-enoyl-CoA <-> a trans-2-enoyl-CoA in the intracellular. MNXR20332_i (EC 5.3.3.8), encoded by MetaCyc_GJIB_2607_MONOMER.
- a trans-2-enoyl-CoA <-> a trans-3-enoyl-CoA in the intracellular. MNXR22955_i (EC 5.3.3.8), encoded by MetaCyc_GJIB_2607_MONOMER.
- H2O + acryloyl-CoA(4-) <-> H(+) + CoA + acrylate in the intracellular. MNXR21142_i, no gene assigned.
- 2 H2O + acryloyl-CoA(4-) <-> H(+) + CoA + 3-hydroxypropanoate in the intracellular. MNXR21143_i, encoded by MetaCyc_GJIB_1217_MONOMER.
- CoA + 3-oxohexanoyl-CoA <-> acetyl-CoA(4-) + butanoyl-CoA in the intracellular. MNXR62627_i (EC 2.3.1.16), encoded by MetaCyc_GJIB_1215_MONOMER or MetaCyc_GJIB_2608_MONOMER.
- acetyl-CoA(4-) + benzaldehyde <-> 3-hydroxy-3-phenylpropionyl-CoA in the intracellular. MNXR21359_i, no gene assigned.
- H2O + (E)-cinnamoyl-CoA(4-) <-> 3-hydroxy-3-phenylpropionyl-CoA in the intracellular. MNXR22491_i, no gene assigned.
- H(+) + 3-oxo-3-phenylpropionyl-CoA + NADPH <-> 3-hydroxy-3-phenylpropionyl-CoA + NADP(+) in the intracellular. MNXR63197_i, no gene assigned.
- H(+) + NADPH + 5-dehydro-D-gluconate <-> D-gluconate + NADP(+) in the intracellular. D-Gluconate:NADP+ 5-oxidoreductase (EC 1.1.1.69), encoded by MetaCyc_GJIB_1249_MONOMER.
- H(+) + an enoylglutaryl-[acp] methyl ester + NADPH <-> a glutaryl-[acp] methyl ester + NADP(+) in the intracellular. MNXR21508_i (EC 1.3.1.10), no gene assigned.
- a 3-oxo-pimelyl-[acp] methyl ester + CO(2) + holo-[acyl-carrier protein] <-> a glutaryl-[acp] methyl ester + a malonyl-[acp] in the intracellular. MNXR37413_i (EC 2.3.1.41), encoded by MetaCyc_GJIB_795_MONOMER or MetaCyc_GJIB_799_MONOMER or MetaCyc_GJIB_3284_MONOMER.
- a 3-oxo-glutaryl-[acp] methyl ester + CoA + CO(2) <-> a malonyl-[acp] + malonyl-CoA methyl ester in the intracellular. MNXR62388_i (EC 2.3.1.180), no gene assigned.
- CO(2) + a 3-oxo-myristoyl-[acp] + holo-[acyl-carrier protein] <-> a dodecanoyl-[acp] + a malonyl-[acp] in the intracellular. MNXR37884_i (EC 2.3.1.41), encoded by MetaCyc_GJIB_795_MONOMER or MetaCyc_GJIB_799_MONOMER or MetaCyc_GJIB_3284_MONOMER.
- CO(2) + a 3-oxo-octanoyl-[acp] + holo-[acyl-carrier protein] <-> a malonyl-[acp] + a hexanoyl-[acp] in the intracellular. MNXR37881_i (EC 2.3.1.41), encoded by MetaCyc_GJIB_795_MONOMER or MetaCyc_GJIB_799_MONOMER or MetaCyc_GJIB_3284_MONOMER.
- CoA + CO(2) + a 3-oxo-behenoyl-[acp] <-> icosanoyl-CoA(4-) + a malonyl-[acp] in the intracellular. MNXR24531_i (EC 2.3.1.41), encoded by MetaCyc_GJIB_795_MONOMER or MetaCyc_GJIB_799_MONOMER or MetaCyc_GJIB_3284_MONOMER.
- CO(2) + a 3-oxo-decanoyl-[acp] + holo-[acyl-carrier protein] <-> an octanoyl-[acp] + a malonyl-[acp] in the intracellular. MNXR37882_i (EC 2.3.1.41), encoded by MetaCyc_GJIB_795_MONOMER or MetaCyc_GJIB_799_MONOMER or MetaCyc_GJIB_3284_MONOMER.
- H(+) + an octanoyl-[acp] + malonyl-CoA <-> CoA + CO(2) + a 3-oxo-decanoyl-[acp] in the intracellular. MNXR63794_i (EC 2.3.1.41), encoded by MetaCyc_GJIB_795_MONOMER or MetaCyc_GJIB_799_MONOMER or MetaCyc_GJIB_3284_MONOMER.
- H(+) + NADPH + a 3-oxo-decanoyl-[acp] <-> NADP(+) + an (R)-3-hydroxydecanoyl-[acp] in the intracellular. MNXR23871_i (EC 1.1.1.100), no gene assigned.
- H2O + a trans-Δ2-decenoyl-[acp] <-> an (R)-3-hydroxydecanoyl-[acp] in the intracellular. MNXR20342_i (EC 4.2.1.59), no gene assigned.
- H(+) + a quinone + NADPH <-> a quinol + NADP(+) in the intracellular. NADPH:quinone oxidoreductase (EC 1.6.5.10, 1.6.5.2), encoded by MetaCyc_GJIB_1200_MONOMER.
- H(+) + a trans-Δ3-cis-Δ5-dodecenoyl-[acp] + NADPH <-> a cis-Δ5-dodecenoyl-[acp] + NADP(+) in the intracellular. MNXR24132_i (EC 1.3.1.10), no gene assigned.
- a 3-oxo-cis-Δ7-tetradecenoyl-[acp] + CO(2) + holo-[acyl-carrier protein] <-> a cis-Δ5-dodecenoyl-[acp] + a malonyl-[acp] in the intracellular. MNXR37315_i (EC 2.3.1.41), encoded by MetaCyc_GJIB_795_MONOMER or MetaCyc_GJIB_799_MONOMER or MetaCyc_GJIB_3284_MONOMER.
- CO(2) + a 3-oxo-dodecanoyl-[acp] + holo-[acyl-carrier protein] <-> a decanoyl-[acp] + a malonyl-[acp] in the intracellular. MNXR37883_i (EC 2.3.1.41), encoded by MetaCyc_GJIB_795_MONOMER or MetaCyc_GJIB_799_MONOMER or MetaCyc_GJIB_3284_MONOMER.
- H(+) + a decanoyl-[acp] + malonyl-CoA <-> CoA + CO(2) + a 3-oxo-dodecanoyl-[acp] in the intracellular. MNXR63795_i (EC 2.3.1.41), encoded by MetaCyc_GJIB_795_MONOMER or MetaCyc_GJIB_799_MONOMER or MetaCyc_GJIB_3284_MONOMER.
- H(+) + NADPH + a 3-oxo-dodecanoyl-[acp] <-> a (R)-3-hydroxydodecanoyl-[acp] + NADP(+) in the intracellular. MNXR23874_i (EC 1.1.1.100), no gene assigned.
- H2O + a trans dodec-2-enoyl-[acp] <-> a (R)-3-hydroxydodecanoyl-[acp] in the intracellular. MNXR23875_i (EC 4.2.1.59), no gene assigned.
- H(+) + a cis-vaccen-2-enoyl-[acp] + NADPH <-> a cis-vaccenoyl-[acp] + NADP(+) in the intracellular. MNXR23894_i, no gene assigned.
- H(+) + cis-vaccenate + holo-[acyl-carrier protein] <-> a cis-vaccenoyl-[acp] + H2O in the intracellular. MNXR37890_i (EC 3.1.2.14), no gene assigned.
- H(+) + a trans-Δ3-cis-Δ7-tetradecenoyl-[acp] + NADPH <-> a cis-Δ7-tetradecenoyl-[acp] + NADP(+) in the intracellular. MNXR20967_i (EC 1.3.1.10), no gene assigned.
- a 3-oxo-cis-Δ9-hexadecenoyl-[acp] + CO(2) + holo-[acyl-carrier protein] <-> a cis-Δ7-tetradecenoyl-[acp] + a malonyl-[acp] in the intracellular. MNXR37316_i (EC 2.3.1.41), encoded by MetaCyc_GJIB_795_MONOMER or MetaCyc_GJIB_799_MONOMER or MetaCyc_GJIB_3284_MONOMER.
- a cis-delta19-C38:1-[acp] + a malonyl-[acp] <-> a cis-delta21-3-oxo-C40:1-[acp] + CO(2) + holo-[acyl-carrier protein] in the intracellular. MNXR64018_i (EC 2.3.1.41), encoded by MetaCyc_GJIB_795_MONOMER or MetaCyc_GJIB_799_MONOMER or MetaCyc_GJIB_3284_MONOMER.
- H(+) + a cis-delta21-3-oxo-C40:1-[acp] + NADPH <-> a cis-delta21-3-hydroxyC40:1-[acp] + NADP(+) in the intracellular. MNXR64043_i (EC 1.1.1.100), no gene assigned.
- H(+) + a trans-Δ3-cis-Δ9-hexadecenoyl-[acp] + NADPH <-> NADP(+) + a palmitoleoyl-[acp] in the intracellular. MNXR20971_i (EC 1.3.1.10), no gene assigned.
- H(+) + a trans-2-enoyl-[acyl-carrier protein] + NADPH <-> NADP(+) + a 2,3,4-saturated fatty acyl-[acp] in the intracellular. MNXR20331_i (EC 1.3.1.10), no gene assigned.
- CO(2) + a 3-oxoacyl-[acp] + holo-[acyl-carrier protein] <-> a 2,3,4-saturated fatty acyl-[acp] + a malonyl-[acp] in the intracellular. MNXR36837_i (EC 2.3.1.41), encoded by MetaCyc_GJIB_795_MONOMER or MetaCyc_GJIB_799_MONOMER or MetaCyc_GJIB_3284_MONOMER.
- H(+) + NADH(2-) + a trans-2-enoyl-[acyl-carrier protein] <-> a 2,3,4-saturated fatty acyl-[acp] + NAD(+) in the intracellular. MNXR20330_i (EC 1.3.1.9), encoded by MetaCyc_GJIB_229_MONOMER or MetaCyc_GJIB_1322_MONOMER or MetaCyc_GJIB_3215_MONOMER.
- a 1,2-diacylglycerol-3-phosphate + holo-[acyl-carrier protein] <-> 1-acyl-sn-glycerol 3-phosphate + a 2,3,4-saturated fatty acyl-[acp] in the intracellular. MNXR63931_i (EC 2.3.1.51), encoded by MetaCyc_GJIB_2416_MONOMER.
- a 1,2-diacylglycerol-3-phosphate + holo-[acyl-carrier protein] <-> 1-acyl-sn-glycerol 3-phosphate + acyl-[acyl-carrier protein] in the intracellular. acyl-ACP:1-acyl-sn-glycerol-3-phosphate 2-O-acyltransferase (EC 2.3.1.51), encoded by MetaCyc_GJIB_2416_MONOMER.
- sn-glycerol 3-phosphate(2-) + acyl-[acyl-carrier protein] <-> 1-acyl-sn-glycerol 3-phosphate + holo-[acyl-carrier protein] in the intracellular. acyl-ACP:sn-glycerol-3-phosphate 1-O-acyltransferase (EC 2.3.1.15), no gene assigned.
- a palmitoyl-[acp] + a malonyl-[acp] <-> a 3-oxo-stearoyl-[acp] + CO(2) + holo-[acyl-carrier protein] in the intracellular. RXN3O-1803, encoded by MetaCyc_GJIB_795_MONOMER or MetaCyc_GJIB_799_MONOMER or MetaCyc_GJIB_3284_MONOMER.
- H(+) + a palmitoyl-[acp] + malonyl-CoA <-> a 3-oxo-stearoyl-[acp] + CoA + CO(2) in the intracellular. MNXR63788_i (EC 2.3.1.41), encoded by MetaCyc_GJIB_795_MONOMER or MetaCyc_GJIB_799_MONOMER or MetaCyc_GJIB_3284_MONOMER.
- H(+) + a 3-oxo-stearoyl-[acp] + NADPH <-> a (R)-3-hydroxystearoyl-[acp] + NADP(+) in the intracellular. MNXR23932_i (EC 1.1.1.100), encoded by MetaCyc_GJIB_63_MONOMER or MetaCyc_GJIB_251_MONOMER or MetaCyc_GJIB_264_MONOMER or MetaCyc_GJIB_797_MONOMER.
- a trans-octadec-2-enoyl-[acp] + H2O <-> a (R)-3-hydroxystearoyl-[acp] in the intracellular. MNXR23933_i (EC 4.2.1.59), no gene assigned.
- H(+) + an oxidized flavodoxin + NADPH <-> a reduced flavodoxin + NADP(+) in the intracellular. MNXR20356_i (EC 1.18.1.2), encoded by MetaCyc_GJIB_3510_MONOMER or MetaCyc_GJIB_243_MONOMER or MetaCyc_GJIB_3113_MONOMER.
- a 7,8-dihydroxy-long-chain acyl-[acp]: + dioxygen + a reduced flavodoxin <-> 7-oxoheptanoyl-[acyl-carrier-protein]: + an n-alkanal + 2 H2O + an oxidized flavodoxin in the intracellular. RXN-13991, no gene assigned.
- acyl-[acyl-carrier protein] + 2 a reduced flavodoxin + 3 dioxygen <-> a pimelyl-[acp] + an n-alkanal + 2 an oxidized flavodoxin + 3 H2O + H(+) in the intracellular. RXN-13834, no gene assigned.
- H(+) + a pimelyl-[acp] + L-alanine zwitterion <-> 8-amino-7-oxononanoic acid zwitterion + CO(2) + holo-[acyl-carrier protein] in the intracellular. MNXR37414_i (EC 2.3.1.47), encoded by MetaCyc_GJIB_1622_MONOMER.
- CO(2) + a 3-oxo-hexanoyl-[acp] + holo-[acyl-carrier protein] <-> a butyryl-[acp] + a malonyl-[acp] in the intracellular. MNXR37880_i (EC 2.3.1.41), encoded by MetaCyc_GJIB_795_MONOMER or MetaCyc_GJIB_799_MONOMER or MetaCyc_GJIB_3284_MONOMER.
- H(+) + a butyryl-[acp] + malonyl-CoA <-> CoA + CO(2) + a 3-oxo-hexanoyl-[acp] in the intracellular. MNXR63792_i (EC 2.3.1.41), encoded by MetaCyc_GJIB_795_MONOMER or MetaCyc_GJIB_799_MONOMER or MetaCyc_GJIB_3284_MONOMER.
- H(+) + NADPH + a 3-oxo-hexanoyl-[acp] <-> an (R)-3-hydroxyhexanoyl-[acp] + NADP(+) in the intracellular. MNXR23864_i (EC 1.1.1.100), encoded by MetaCyc_GJIB_63_MONOMER or MetaCyc_GJIB_251_MONOMER or MetaCyc_GJIB_264_MONOMER or MetaCyc_GJIB_797_MONOMER.
- H2O + a trans hex-2-enoyl-[acp] <-> an (R)-3-hydroxyhexanoyl-[acp] in the intracellular. MNXR23865_i (EC 4.2.1.59), no gene assigned.
- H(+) + NADPH + 3-oxo-docosapentaenoyl-CoA <-> NADP(+) + 3-hydroxy-docosapentaenoyl-CoA in the intracellular. MNXR62989_i (EC 1.1.1.100), encoded by MetaCyc_GJIB_63_MONOMER or MetaCyc_GJIB_251_MONOMER or MetaCyc_GJIB_264_MONOMER or MetaCyc_GJIB_797_MONOMER.
- H(+) + NADPH + an acetoacetyl-[acp] <-> NADP(+) + a (R)-3-hydroxybutanoyl-[acp] in the intracellular. MNXR23861_i (EC 1.1.1.100), encoded by MetaCyc_GJIB_63_MONOMER or MetaCyc_GJIB_251_MONOMER or MetaCyc_GJIB_264_MONOMER or MetaCyc_GJIB_797_MONOMER.
- H2O + a crotonyl-[acp] <-> a (R)-3-hydroxybutanoyl-[acp] in the intracellular. MNXR20006_i (EC 4.2.1.59), no gene assigned.
- H(+) + 5'-S-methyl-5'-thioadenosine + HAI-1 + holo-[acyl-carrier protein] <-> S-adenosyl-L-methionine + a (R)-3-hydroxybutanoyl-[acp] in the intracellular. MNXR62131_i (EC 2.3.1.184), encoded by MetaCyc_GJIB_2533_MONOMER.
- S-adenosyl-L-homocysteine + malonyl-CoA methyl ester <-> S-adenosyl-L-methionine + malonyl-CoA in the intracellular. MNXR62389_i (EC 2.1.1.197), no gene assigned.
- H(+) + a dodecanoyl-[acp] + malonyl-CoA <-> CoA + CO(2) + a 3-oxo-myristoyl-[acp] in the intracellular. MNXR63796_i (EC 2.3.1.41), encoded by MetaCyc_GJIB_795_MONOMER or MetaCyc_GJIB_799_MONOMER or MetaCyc_GJIB_3284_MONOMER.
- H(+) + NADPH + a 3-oxo-myristoyl-[acp] <-> NADP(+) + an (3R)-3-hydroxymyristoyl-[acp] in the intracellular. MNXR23878_i (EC 1.1.1.100), no gene assigned.
- H2O + a trans tetradec-2-enoyl-[acp] <-> an (3R)-3-hydroxymyristoyl-[acp] in the intracellular. MNXR23879_i (EC 4.2.1.59), encoded by MetaCyc_GJIB_1555_MONOMER.
- H(+) + UDP-2,3-bis(3-hydroxytetradecanoyl)-D-glucosamine(2-) + holo-[acyl-carrier protein] <-> UDP-3-O-[(3R)-3-hydroxytetradecanoyl]-D-glucosamine(1-) + an (3R)-3-hydroxymyristoyl-[acp] in the intracellular. MNXR38093_i (EC 2.3.1.191), encoded by MetaCyc_GJIB_1554_MONOMER.
- UDP-N-acetyl-alpha-D-glucosamine(2-) + an (3R)-3-hydroxymyristoyl-[acp] <-> UDP-3-O-[(3R)-3-hydroxytetradecanoyl]-N-acetyl-alpha-D-glucosamine + holo-[acyl-carrier protein] in the intracellular. MNXR38095_i (EC 2.3.1.129), encoded by MetaCyc_GJIB_1556_MONOMER.
- a cis-delta7-C26:1-[acp] + a malonyl-[acp] <-> a cis-delta9-3-oxo-C28:1-[acp] + CO(2) + holo-[acyl-carrier protein] in the intracellular. MNXR64033_i (EC 2.3.1.41), encoded by MetaCyc_GJIB_795_MONOMER or MetaCyc_GJIB_799_MONOMER or MetaCyc_GJIB_3284_MONOMER.
- H(+) + a cis-delta9-3-oxo-C28:1-[acp] + NADPH <-> a cis-delta9-3-hydroxyC28:1-[acp] + NADP(+) in the intracellular. MNXR64035_i (EC 1.1.1.100), no gene assigned.
- H(+) + NADPH + 3-oxo-eicosatrienoyl-CoA <-> NADP(+) + 3-hydroxy-eicosatrienoyl-CoA in the intracellular. MNXR62733_i (EC 1.1.1.100), encoded by MetaCyc_GJIB_63_MONOMER or MetaCyc_GJIB_251_MONOMER or MetaCyc_GJIB_264_MONOMER or MetaCyc_GJIB_797_MONOMER.
- H(+) + a cis-delta17-3-oxo-C36:1-[acp] + NADPH <-> a cis-delta17-3-hydroxyC36:1-[acp] + NADP(+) in the intracellular. MNXR64086_i (EC 1.1.1.100), encoded by MetaCyc_GJIB_63_MONOMER or MetaCyc_GJIB_251_MONOMER or MetaCyc_GJIB_264_MONOMER or MetaCyc_GJIB_797_MONOMER.
- H(+) + a 3-oxo-cis-Δ9-hexadecenoyl-[acp] + NADPH <-> a 3R-hydroxy cis Δ9-hexadecenoyl-[acp] + NADP(+) in the intracellular. MNXR20969_i (EC 1.1.1.100), encoded by MetaCyc_GJIB_63_MONOMER or MetaCyc_GJIB_251_MONOMER or MetaCyc_GJIB_264_MONOMER or MetaCyc_GJIB_797_MONOMER.
- a 3R-hydroxy cis Δ9-hexadecenoyl-[acp] <-> a trans-Δ3-cis-Δ9-hexadecenoyl-[acp] + H2O in the intracellular. MNXR20970_i (EC 4.2.1.59), no gene assigned.
- H(+) + NADPH + a 3-oxo-docosapentaenoyl [acp] <-> NADP(+) + 3R-hydroxy-docosapentaenoyl [acp] in the intracellular. MNXR62742_i (EC 1.1.1.100), encoded by MetaCyc_GJIB_63_MONOMER or MetaCyc_GJIB_251_MONOMER or MetaCyc_GJIB_264_MONOMER or MetaCyc_GJIB_797_MONOMER.
- H(+) + a cis,cis-delta7,25-3-oxo-C44:2-[acp] + NADPH <-> a cis,cis-delta7,25-3-hydroxyC44:2-[acp] + NADP(+) in the intracellular. MNXR64056_i (EC 1.1.1.100), encoded by MetaCyc_GJIB_63_MONOMER or MetaCyc_GJIB_251_MONOMER or MetaCyc_GJIB_264_MONOMER or MetaCyc_GJIB_797_MONOMER.
- H(+) + a cis-delta5-3-oxo-C24:1-[acp] + NADPH <-> a cis-delta5-3-hydroxyC24:1-[acp] + NADP(+) in the intracellular. MNXR64080_i (EC 1.1.1.100), encoded by MetaCyc_GJIB_63_MONOMER or MetaCyc_GJIB_251_MONOMER or MetaCyc_GJIB_264_MONOMER or MetaCyc_GJIB_797_MONOMER.
- H(+) + a cis,cis-delta15,33-3-oxo-C52:2-[acp] + NADPH <-> a cis,cis-delta15,33-3-hydroxy C52:2-[acp] + NADP(+) in the intracellular. MNXR64017_i (EC 1.1.1.100), encoded by MetaCyc_GJIB_63_MONOMER or MetaCyc_GJIB_251_MONOMER or MetaCyc_GJIB_264_MONOMER or MetaCyc_GJIB_797_MONOMER.
- H(+) + a cis,cis-delta5,23-3-oxo-C42:2-[acp] + NADPH <-> a cis,cis-delta5,23-3-hydroxyC42:2-[acp] + NADP(+) in the intracellular. MNXR64024_i (EC 1.1.1.100), encoded by MetaCyc_GJIB_63_MONOMER or MetaCyc_GJIB_251_MONOMER or MetaCyc_GJIB_264_MONOMER or MetaCyc_GJIB_797_MONOMER.
- NADPH + a 3-oxo-behenoyl-[acp] <-> NADP(+) + a (R)-3-hydroxybehenoyl-[acp] in the intracellular. MNXR24442_i (EC 1.1.1.100), encoded by MetaCyc_GJIB_63_MONOMER or MetaCyc_GJIB_251_MONOMER or MetaCyc_GJIB_264_MONOMER or MetaCyc_GJIB_797_MONOMER.
- H(+) + NADPH + a 3-oxoacyl-[acp] <-> NADP(+) + a (3R)-3-hydroxyacyl-[acyl-carrier protein] in the intracellular. MNXR19616_i (EC 1.1.1.100), encoded by MetaCyc_GJIB_63_MONOMER or MetaCyc_GJIB_251_MONOMER or MetaCyc_GJIB_264_MONOMER or MetaCyc_GJIB_797_MONOMER.
- H2O + a trans-2-enoyl-[acyl-carrier protein] <-> a (3R)-3-hydroxyacyl-[acyl-carrier protein] in the intracellular. MNXR19611_i (EC 4.2.1.59), no gene assigned.
- H(+) + a 3-oxo-pimelyl-[acp] methyl ester + NADPH <-> a 3R-hydroxypimelyl-[acp] methyl ester + NADP(+) in the intracellular. MNXR21510_i (EC 1.1.1.100), no gene assigned.
- a 3R-hydroxypimelyl-[acp] methyl ester <-> an enoylpimelyl-[acp] methyl ester + H2O in the intracellular. MNXR21511_i (EC 4.2.1.59), no gene assigned.
- H(+) + a cis,cis-delta7,19-3-oxo-C38:2-[acp] + NADPH <-> a cis,cis-delta7,19-3-hydroxyC38:2-[acp] + NADP(+) in the intracellular. MNXR64040_i (EC 1.1.1.100), encoded by MetaCyc_GJIB_63_MONOMER or MetaCyc_GJIB_251_MONOMER or MetaCyc_GJIB_264_MONOMER or MetaCyc_GJIB_797_MONOMER.
- H(+) + a cis,cis-delta21,39-3-oxo-C58:2-[acp] + NADPH <-> a cis,cis-delta21,39-3-hydroxyC58:2-[acp] + NADP(+) in the intracellular. MNXR64074_i (EC 1.1.1.100), encoded by MetaCyc_GJIB_63_MONOMER or MetaCyc_GJIB_251_MONOMER or MetaCyc_GJIB_264_MONOMER or MetaCyc_GJIB_797_MONOMER.
- H(+) + a cis,cis-delta11,29-3-oxo-C48:2-[acp] + NADPH <-> a cis,cis-delta11,29-3-hydroxy C48:2-[acp] + NADP(+) in the intracellular. MNXR64085_i (EC 1.1.1.100), encoded by MetaCyc_GJIB_63_MONOMER or MetaCyc_GJIB_251_MONOMER or MetaCyc_GJIB_264_MONOMER or MetaCyc_GJIB_797_MONOMER.
- H(+) + a cis,cis-delta19,31-3-oxo-C50:2-[acp] + NADPH <-> a cis,cis-delta19,31-3-hydroxyC50:2-[acp] + NADP(+) in the intracellular. MNXR64091_i (EC 1.1.1.100), encoded by MetaCyc_GJIB_63_MONOMER or MetaCyc_GJIB_251_MONOMER or MetaCyc_GJIB_264_MONOMER or MetaCyc_GJIB_797_MONOMER.
- H(+) + a 3-oxo-cis-Δ7-tetradecenoyl-[acp] + NADPH <-> a 3R-hydroxy cis Δ7-tetradecenoyl-[acp] + NADP(+) in the intracellular. MNXR20965_i (EC 1.1.1.100), encoded by MetaCyc_GJIB_63_MONOMER or MetaCyc_GJIB_251_MONOMER or MetaCyc_GJIB_264_MONOMER or MetaCyc_GJIB_797_MONOMER.
- a 3R-hydroxy cis Δ7-tetradecenoyl-[acp] <-> a trans-Δ3-cis-Δ7-tetradecenoyl-[acp] + H2O in the intracellular. MNXR20966_i (EC 4.2.1.59), no gene assigned.
- H(+) + a 3-oxo-cis-vaccenoyl-[acp] + NADPH <-> a (R)-3-hydroxy-cis-vaccenoyl-[acp] + NADP(+) in the intracellular. MNXR23892_i (EC 1.1.1.100), no gene assigned.
- a (R)-3-hydroxy-cis-vaccenoyl-[acp] <-> a cis-vaccen-2-enoyl-[acp] + H2O in the intracellular. MNXR23893_i (EC 4.2.1.59), no gene assigned.
- H(+) + a cis,cis-delta13,25-3-oxo-C44:2-[acp] + NADPH <-> a cis,cis-delta13,25-3-hydroxyC44:2-[acp] + NADP(+) in the intracellular. MNXR64031_i (EC 1.1.1.100), encoded by MetaCyc_GJIB_63_MONOMER or MetaCyc_GJIB_251_MONOMER or MetaCyc_GJIB_264_MONOMER or MetaCyc_GJIB_797_MONOMER.
- H(+) + a cis-delta19-3-oxo-C38:1-[acp] + NADPH <-> a cis-delta19-3-hydroxyC38:1-[acp] + NADP(+) in the intracellular. MNXR64012_i (EC 1.1.1.100), no gene assigned.
- H(+) + NADPH + a 3-oxo-palmitoyl-[acp] <-> an (R)-3-hydroxypalmitoyl-[acp] + NADP(+) in the intracellular. MNXR23882_i (EC 1.1.1.100), no gene assigned.
- H2O + a trans hexadecenoyl-[acp] <-> an (R)-3-hydroxypalmitoyl-[acp] in the intracellular. MNXR20008_i (EC 4.2.1.59), no gene assigned.
- H(+) + a cis-delta11-3-oxo-C30:1-[acp] + NADPH <-> a cis-delta11-3-hydroxyC30:1-[acp] + NADP(+) in the intracellular. MNXR64021_i (EC 1.1.1.100), no gene assigned.
- H(+) + a cis,cis-delta17,29-3-oxo-C48:2-[acp] + NADPH <-> a cis,cis-delta17,29-3-hydroxyC48:2-[acp] + NADP(+) in the intracellular. MNXR64079_i (EC 1.1.1.100), encoded by MetaCyc_GJIB_63_MONOMER or MetaCyc_GJIB_251_MONOMER or MetaCyc_GJIB_264_MONOMER or MetaCyc_GJIB_797_MONOMER.
- H(+) + a 3-oxo-glutaryl-[acp] methyl ester + NADPH <-> a 3R-hydroxyglutaryl-[acp] methyl ester + NADP(+) in the intracellular. MNXR21506_i (EC 1.1.1.100), no gene assigned.
- a 3R-hydroxyglutaryl-[acp] methyl ester <-> an enoylglutaryl-[acp] methyl ester + H2O in the intracellular. MNXR21507_i (EC 4.2.1.59), no gene assigned.
- H(+) + a 3-oxo-petroslinoyl-[acp] + NADPH <-> a (R)-3-hydroxypetroselinoyl-[acp] + NADP(+) in the intracellular. MNXR23888_i (EC 1.1.1.100), no gene assigned.
- H(+) + a cis-delta13-3-oxo-C32:1-[acp] + NADPH <-> a cis-delta13-3-hydroxyC32:1-[acp] + NADP(+) in the intracellular. MNXR64039_i (EC 1.1.1.100), no gene assigned.
- H(+) + a cis-delta15-3-oxo-C34:1-[acp] + NADPH <-> a cis-delta15-3-hydroxyC34:1-[acp] + NADP(+) in the intracellular. MNXR64051_i (EC 1.1.1.100), no gene assigned.
- H2O + NADP(+) + 6-methoxy-2-octaprenylhydroquinone <-> H(+) + 2-methoxy-6-(all-trans-octaprenyl)phenol + dioxygen + NADPH in the intracellular. MNXR36761_i (EC 1.14.13.-), encoded by MetaCyc_GJIB_2576_MONOMER.
- 2 H(+) + dioxygen + L-tryptophan zwitterion <-> N-formylkynurenine in the intracellular. MNXR37809_i (EC 1.13.11.11, 1.13.11.52), no gene assigned.
- H2O + N-formylkynurenine <-> 3 H(+) + L-kynurenine zwitterion + formate in the intracellular. MNXR37029_i (EC 3.5.1.9), encoded by MetaCyc_GJIB_2172_MONOMER.
- H2O + formyl-L-methionyl peptide <-> H(+) + formate + methionyl peptide in the intracellular. Formyl-L-methionyl peptide amidohydrolase (EC 3.5.1.88), encoded by MetaCyc_GJIB_1539_MONOMER or MetaCyc_GJIB_2920_MONOMER.
- H(+) + N(2)-formyl-N(1)-(5-phospho-D-ribosyl)glycinamide(2-) + ADP + phosphate <-> ATP + formate + N(1)-(5-phospho-D-ribosyl)glycinamide(1-) in the intracellular. glycinamide ribonucleotide transformylase (EC 2.1.2.-), encoded by MetaCyc_GJIB_2270_MONOMER.
- H2O + GTP <-> H(+) + formate + 7,8-dihydroneopterin 3'-triphosphate(4-) in the intracellular. GTP 7,8-8,9-dihydrolase (EC 3.5.4.16), encoded by MetaCyc_GJIB_995_MONOMER.
- 3 H(+) + 5'-deoxyadenosine + formate + L-methionine zwitterion + 4-amino-2-methyl-5-phosphonatomethylpyrimidine(2-) + carbon monoxide <-> S-adenosyl-L-methionine + 5-amino-1-(5-phosphonato-D-ribosyl)imidazol-3-ium in the intracellular. MNXR57577_i (EC 4.1.99.17), encoded by MetaCyc_GJIB_3322_MONOMER.
- H(+) + menaquinol-9 + S-adenosyl-L-homocysteine <-> S-adenosyl-L-methionine + demethylmenaquinol-9 in the intracellular. MNXR23702_i (EC 2.1.1.163), encoded by MetaCyc_GJIB_3229_MONOMER.
- H(+) + S-adenosyl-L-homocysteine + tRNA containing 5-methylaminomethyl-2-thiouridylate <-> S-adenosyl-L-methionine + a tRNA containing 5-aminomethyl-2-thiouridine in the intracellular. S-adenosyl-L-methionine:tRNA 5-methylaminomethyl-2-thiouridine methyltransferase (EC 2.1.1.61), encoded by MetaCyc_GJIB_413_MONOMER.
- S-adenosyl-L-homocysteine + a methylated methyl acceptor <-> S-adenosyl-L-methionine + a demethylated methyl acceptor in the intracellular. MNXR49698_i (EC 2.1.1.-), no gene assigned.
- 2 5'-deoxyadenosine + 2 L-methionine zwitterion + a [lipoyl-carrier protein] N6-lipoyl-L-lysine <-> 2 S-adenosyl-L-methionine + a [lipoyl-carrier protein] N6-octanoyl-L-lysine + 2 hydrogen sulfide in the intracellular. MNXR63990_i (EC 2.8.1.8), encoded by MetaCyc_GJIB_2734_MONOMER or MetaCyc_GJIB_3695_MONOMER.
- ATP + octanoate + lipoylprotein <-> diphosphate(3-) + AMP + a [lipoyl-carrier protein] N6-octanoyl-L-lysine in the intracellular. MNXR63877_i, no gene assigned.
- an octanoyl-[acp] + lipoylprotein <-> a [lipoyl-carrier protein] N6-octanoyl-L-lysine + holo-[acyl-carrier protein] in the intracellular. MNXR63989_i (EC 2.3.1.181), encoded by MetaCyc_GJIB_2735_MONOMER or MetaCyc_GJIB_2736_MONOMER.
- H(+) + holo-[acyl-carrier protein] + malonyl-CoA <-> CoA + a malonyl-[acp] in the intracellular. MNXR62017_i (EC 2.3.1.39), encoded by MetaCyc_GJIB_796_MONOMER or MetaCyc_GJIB_1780_MONOMER.
- a cis-delta15-C34:1-[acp] + a malonyl-[acp] <-> a cis-delta17-3-oxo-C36:1-[acp] + CO(2) + holo-[acyl-carrier protein] in the intracellular. MNXR64084_i (EC 2.3.1.41), encoded by MetaCyc_GJIB_795_MONOMER or MetaCyc_GJIB_799_MONOMER or MetaCyc_GJIB_3284_MONOMER.
- a cis-delta17-C36:1-[acp] + a malonyl-[acp] <-> a cis-delta19-3-oxo-C38:1-[acp] + CO(2) + holo-[acyl-carrier protein] in the intracellular. MNXR64009_i (EC 2.3.1.41), encoded by MetaCyc_GJIB_795_MONOMER or MetaCyc_GJIB_799_MONOMER or MetaCyc_GJIB_3284_MONOMER.
- a cis-delta11-3-oxo-C30:1-[acp] + CO(2) + holo-[acyl-carrier protein] <-> a cis-delta9-C28:1-[acp] + a malonyl-[acp] in the intracellular. MNXR64020_i (EC 2.3.1.41), encoded by MetaCyc_GJIB_795_MONOMER or MetaCyc_GJIB_799_MONOMER or MetaCyc_GJIB_3284_MONOMER.
- a cis-delta5-C24:1-[acp] + a malonyl-[acp] <-> a cis-delta7-3-oxo-C26:1-[acp] + CO(2) + holo-[acyl-carrier protein] in the intracellular. MNXR64045_i (EC 2.3.1.41), encoded by MetaCyc_GJIB_795_MONOMER or MetaCyc_GJIB_799_MONOMER or MetaCyc_GJIB_3284_MONOMER.
- H(+) + a cis-delta7-3-oxo-C26:1-[acp] + NADPH <-> a cis-delta7-3-hydroxyC26:1-[acp] + NADP(+) in the intracellular. MNXR64052_i (EC 1.1.1.100), no gene assigned.
- H(+) + a cis,cis-delta19,37-3-oxo-C56:2-[acp] + NADPH <-> a cis,cis-delta19,37-3-hydroxy-C56:2-[acp] + NADP(+) in the intracellular. MNXR64059_i (EC 1.1.1.100), encoded by MetaCyc_GJIB_63_MONOMER or MetaCyc_GJIB_251_MONOMER or MetaCyc_GJIB_264_MONOMER or MetaCyc_GJIB_797_MONOMER.
- H(+) + a cis,cis-delta15,27-3-oxo-C46:2-[acp] + NADPH <-> a cis,cis-delta15,27-3-hydroxyC46:2-[acp] + NADP(+) in the intracellular. MNXR64065_i (EC 1.1.1.100), encoded by MetaCyc_GJIB_63_MONOMER or MetaCyc_GJIB_251_MONOMER or MetaCyc_GJIB_264_MONOMER or MetaCyc_GJIB_797_MONOMER.
- H(+) + a cis,cis-delta9,27-3-oxo-C46:2-[acp] + NADPH <-> a cis,cis-delta9,27-3-hydroxyC46:2-[acp] + NADP(+) in the intracellular. MNXR64073_i (EC 1.1.1.100), encoded by MetaCyc_GJIB_63_MONOMER or MetaCyc_GJIB_251_MONOMER or MetaCyc_GJIB_264_MONOMER or MetaCyc_GJIB_797_MONOMER.
- H(+) + a 3-oxo-cis-Δ5-dodecenoyl-[acp] + NADPH <-> a 3R-hydroxy cis Δ5-dodecenoyl-[acp] + NADP(+) in the intracellular. MNXR24130_i (EC 1.1.1.100), encoded by MetaCyc_GJIB_63_MONOMER or MetaCyc_GJIB_251_MONOMER or MetaCyc_GJIB_264_MONOMER or MetaCyc_GJIB_797_MONOMER.
- a trans-Δ3-cis-Δ5-dodecenoyl-[acp] + H2O <-> a 3R-hydroxy cis Δ5-dodecenoyl-[acp] in the intracellular. MNXR24131_i (EC 4.2.1.59), no gene assigned.
- H(+) + a cis,cis-delta13,31-3-oxo-C50:2-[acp] + NADPH <-> a cis,cis-delta13,31-3-hydroxy C50:2-[acp] + NADP(+) in the intracellular. MNXR64011_i (EC 1.1.1.100), encoded by MetaCyc_GJIB_63_MONOMER or MetaCyc_GJIB_251_MONOMER or MetaCyc_GJIB_264_MONOMER or MetaCyc_GJIB_797_MONOMER.
- H(+) + NADPH + a 3-oxo-octanoyl-[acp] <-> a (R)-3-hydroxyoctanoyl-[acp] + NADP(+) in the intracellular. MNXR23868_i (EC 1.1.1.100), no gene assigned.
- H2O + a trans oct-2-enoyl-[acp] <-> a (R)-3-hydroxyoctanoyl-[acp] in the intracellular. MNXR20007_i (EC 4.2.1.59), no gene assigned.
- H(+) + a cis,cis-delta9,21-3-oxo-C40:2-[acp] + NADPH <-> a cis,cis-delta9,21-3-hydroxyC40:2-[acp] + NADP(+) in the intracellular. MNXR64037_i (EC 1.1.1.100), encoded by MetaCyc_GJIB_63_MONOMER or MetaCyc_GJIB_251_MONOMER or MetaCyc_GJIB_264_MONOMER or MetaCyc_GJIB_797_MONOMER.
- H(+) + a cis,cis-delta17,35-3-oxo-C54:2-[acp] + NADPH <-> a cis,cis-delta17,35-3-hydroxyC54:2-[acp] + NADP(+) in the intracellular. MNXR64025_i (EC 1.1.1.100), encoded by MetaCyc_GJIB_63_MONOMER or MetaCyc_GJIB_251_MONOMER or MetaCyc_GJIB_264_MONOMER or MetaCyc_GJIB_797_MONOMER.
- H(+) + a cis,cis-delta5,17-3-oxo-C36:2-[acp] + NADPH <-> a cis,cis-delta5,17-3-hydroxyC36:2[acp] + NADP(+) in the intracellular. MNXR64058_i (EC 1.1.1.100), encoded by MetaCyc_GJIB_63_MONOMER or MetaCyc_GJIB_251_MONOMER or MetaCyc_GJIB_264_MONOMER or MetaCyc_GJIB_797_MONOMER.
- H(+) + a cis,cis-delta11,23-3-oxo-C42:2-[acp] + NADPH <-> a cis,cis-delta11,23-3-hydroxyC42:2-[acp] + NADP(+) in the intracellular. MNXR64075_i (EC 1.1.1.100), encoded by MetaCyc_GJIB_63_MONOMER or MetaCyc_GJIB_251_MONOMER or MetaCyc_GJIB_264_MONOMER or MetaCyc_GJIB_797_MONOMER.
- H(+) + (S)-2-hydroxy-2-ethyl-3-oxobutanoate + NADPH <-> (2R,3R)-2,3-dihydroxy-3-methylpentanoate + NADP(+) in the intracellular. MNXR3146_i (EC 1.1.1.86), encoded by MetaCyc_GJIB_2225_MONOMER.
- a quinone + NADPH <-> NADP(+) + semiquinone in the intracellular. NADPH2:quinone oxidoreductase (EC 1.6.5.5), encoded by MetaCyc_GJIB_1377_MONOMER or MetaCyc_GJIB_2216_MONOMER.
- H(+) + NADPH + 5-dehydro-D-gluconate <-> L-idonate + NADP(+) in the intracellular. MNXR6719_i (EC 1.1.1.128, 1.1.1.264), encoded by MetaCyc_GJIB_2163_MONOMER.
- (4S)-4-hydroxy-2,3,4,5-tetrahydro-(2S)-dipicolinate + NADPH + H(+) <-> (S)-2,3,4,5-tetrahydrodipicolinate(2-) + NADP(+) + H2O in the intracellular. RXN-14014, encoded by MetaCyc_GJIB_397_MONOMER.
- H(+) + NADPH + selenodiglutathione(2-) <-> H(+) + NADP(+) + glutathione + glutathioselenol(1-) in the intracellular. MNXR62701_i, no gene assigned.
- H(+) + NADPH + glutathioselenol(1-) <-> NADP(+) + glutathione + hydrogen selenide in the intracellular. MNXR62703_i, no gene assigned.
- hypoglycin A + glutathione <-> hypoglycin B + L-cysteinylglycine in the intracellular. MNXR23659_i (EC 2.3.2.2), encoded by MetaCyc_GJIB_897_MONOMER or MetaCyc_GJIB_898_MONOMER.